Path2Models BMID000000142365: Aminoacyl-tRNA biosynthesis
Organism: Escherichia coli LF82
23 reactions and 51 genes.
The model assigns no subsystems; reactions are grouped by the KEGG pathway of their KEGG reaction, so a group may be only a fragment of its pathway. Arrows are two-way because the pipeline did not curate directions.

- H(+) + phosphate + L-selenocysteinyl-tRNA(Sec) <-> selenophosphate + L-seryl-tRNA(Sec) in the intracellular. selenophosphate:L-seryl-tRNASec selenium transferase (EC 2.9.1.1), encoded by LF82_2110 or MetaCyc_GJE3_3648_MONOMER.
- H(+) + ATP + L-serine + tRNA(Sec) <-> diphosphate(3-) + AMP + L-seryl-tRNA(Sec) in the intracellular. L-serine:tRNASec ligase (AMP-forming) (EC 6.1.1.11), encoded by LF82_2118 or MetaCyc_GJE3_835_MONOMER.
- ATP + L-glutamate + tRNA(Glu) <-> diphosphate(3-) + AMP + L-glutamyl-tRNA(Glu) in the intracellular. L-glutamate:tRNA(Glu) ligase (AMP-forming) (EC 6.1.1.17, 6.1.1.24), encoded by LF82_0888 or MetaCyc_GJE3_2406_MONOMER.
- H(+) + diphosphate(3-) + AMP + L-isoleucyl-tRNA(Ile) <-> L-isoleucine zwitterion + ATP + tRNA(Ile) in the intracellular. L-Isoleucine:tRNA(Ile) ligase (AMP-forming) (EC 6.1.1.5), encoded by LF82_1096 or MetaCyc_GJE3_24_MONOMER.
- H(+) + diphosphate(3-) + AMP + Asn-tRNA(Asn) <-> L-asparagine zwitterion + ATP + tRNA(Asn) in the intracellular. L-Asparagine:tRNA(Asn) ligase (AMP-forming) (EC 6.1.1.22), encoded by LF82_0168 or MetaCyc_GJE3_869_MONOMER.
- H(+) + diphosphate(3-) + AMP + L-histidyl-tRNA(His) <-> L-histidine zwitterion + ATP + tRNA(His) in the intracellular. L-Histidine:tRNA(His) ligase (AMP-forming) (EC 6.1.1.21), encoded by LF82_1011 or MetaCyc_GJE3_2501_MONOMER.
- H(+) + diphosphate(3-) + AMP + L-phenylalanyl-tRNA(Phe) <-> ATP + tRNA(Phe) + L-phenylalanine in the intracellular. L-Phenylalanine:tRNA(Ala) ligase (AMP-forming) (EC 6.1.1.20), encoded by LF82_1638 or LF82_1639 or MetaCyc_GJE3_1709_MONOMER or MetaCyc_GJE3_1710_MONOMER.
- 2 H(+) + diphosphate(3-) + AMP + Arg-tRNA(Arg) <-> ATP + L-argininium(1+) + tRNA(Arg) in the intracellular. L-Arginine:tRNA(Arg) ligase (AMP-forming) (EC 6.1.1.19), encoded by LF82_0128 or MetaCyc_GJE3_1870_MONOMER.
- H(+) + diphosphate(3-) + AMP + Gln-tRNA(Gln) <-> ATP + L-glutamine zwitterion + tRNA(Gln) in the intracellular. L-Glutamine:tRNA(Gln) ligase (AMP-forming) (EC 6.1.1.18), encoded by LF82_0856 or MetaCyc_GJE3_628_MONOMER.
- H(+) + ATP + L-cysteine zwitterion + tRNA(Cys) <-> diphosphate(3-) + AMP + L-cysteinyl-tRNA(Cys) in the intracellular. L-Cysteine:tRNA(Cys) ligase (AMP-forming) (EC 6.1.1.16), encoded by LF82_0423 or MetaCyc_GJE3_505_MONOMER.
- H(+) + diphosphate(3-) + AMP + glycyl-tRNA(Gly) <-> glycine + ATP + tRNA(Gly) in the intracellular. glycine:tRNA(Gly) ligase (AMP-forming) (EC 6.1.1.14), encoded by LF82_0892 or LF82_0893 or MetaCyc_GJE3_3617_MONOMER or MetaCyc_GJE3_3618_MONOMER.
- ATP + L-aspartate(1-) + tRNA(Asp) <-> diphosphate(3-) + AMP + L-aspartyl-tRNA(Asn) in the intracellular. L-Aspartate:tRNA(Asp) ligase (AMP-forming) (EC 6.1.1.12, 6.1.1.23), encoded by LF82_0175 or MetaCyc_GJE3_1860_MONOMER.
- H(+) + diphosphate(3-) + AMP + L-seryl-tRNA(Ser) <-> ATP + L-serine + tRNA(Ser) in the intracellular. L-Serine:tRNA(Ser) ligase (AMP-forming) (EC 6.1.1.11), encoded by LF82_2118.
- H(+) + diphosphate(3-) + AMP + Met-tRNA(Met) <-> ATP + L-methionine zwitterion + tRNA(Met) in the intracellular. L-Methionine:tRNAMet ligase (AMP-forming) (EC 6.1.1.10), encoded by LF82_1322 or MetaCyc_GJE3_2142_MONOMER.
- H(+) + diphosphate(3-) + AMP + L-valyl-tRNA(Val) <-> L-valine zwitterion + ATP + tRNA(Val) in the intracellular. L-Valine:tRNAVal ligase (AMP-forming) (EC 6.1.1.9), encoded by LF82_2407 or MetaCyc_GJE3_4424_MONOMER.
- H(+) + diphosphate(3-) + AMP + Ala-tRNA(Ala) <-> ATP + L-alanine zwitterion + tRNA(Ala) in the intracellular. L-Alanine:tRNA(Ala) ligase (AMP-forming) (EC 6.1.1.7), encoded by LF82_0058 or MetaCyc_GJE3_2695_MONOMER.
- H(+) + ATP + L-lysinium(1+) + MNXM95609 <-> diphosphate(3-) + AMP + L-lysyl-tRNA(Lys) in the intracellular. L-Lysine:tRNALys ligase (AMP-forming) (EC 6.1.1.6), encoded by LF82_1243 or LF82_1245 or LF82_1693 or MetaCyc_GJE3_2899_MONOMER or MetaCyc_GJE3_4236_MONOMER or MetaCyc_GJE3_4321_MONOMER.
- H(+) + diphosphate(3-) + AMP + Leu-tRNA(Leu) <-> L-leucine zwitterion + ATP + tRNA(Leu) in the intracellular. L-Leucine:tRNA(Leu) ligase (AMP-forming) (EC 6.1.1.4), encoded by LF82_1186 or MetaCyc_GJE3_592_MONOMER.
- H(+) + diphosphate(3-) + AMP + L-threonyl-tRNA(Thr) <-> L-threonine zwitterion + ATP + tRNA(Thr) in the intracellular. L-Threonine:tRNA(Thr) ligase (AMP-forming) (EC 6.1.1.3), encoded by LF82_2262 or MetaCyc_GJE3_1714_MONOMER.
- H(+) + diphosphate(3-) + AMP + L-tryptophyl-tRNA(Trp) <-> ATP + tRNA(Trp) + L-tryptophan zwitterion in the intracellular. L-Tryptophan -tRNA(Trp) ligase (AMP-forming) (EC 6.1.1.2), encoded by LF82_2316 or MetaCyc_GJE3_3423_MONOMER.
- H(+) + diphosphate(3-) + AMP + L-tyrosyl-tRNA(Tyr) <-> ATP + L-tyrosine zwitterion + tRNA(Tyr) in the intracellular. L-Tyrosine:tRNA(Tyr) ligase (AMP-forming) (EC 6.1.1.1), encoded by LF82_2342 or MetaCyc_GJE3_1632_MONOMER.
- H(+) + diphosphate(3-) + AMP + L-prolyl-tRNA(Pro) <-> L-proline + ATP + tRNA(Pro) in the intracellular. L-proline:tRNA(Pro) ligase (AMP-forming) (EC 6.1.1.15), encoded by LF82_1734 or MetaCyc_GJE3_197_MONOMER.
- (6S)-5,6,7,8-tetrahydrofolate + N-formylmethionyl-tRNA(fMet) <-> 10-formyltetrahydrofolate(2-) + Met-tRNA(Met) in the intracellular. 10-Formyltetrahydrofolate:L-methionyl-tRNA N-formyltransferase (EC 2.1.2.9), encoded by LF82_0718.